# De Novo Triacylglycerol Biosynthesis TG(18:3(6Z,9Z,12Z)/14:0/20:3(8Z,11Z,14Z)) (SMP0033300, PW034202)

Organism: Homo sapiens
Category: Metabolite Pathway / Metabolic

## Description
A triglyceride (TG, triacylglycerol, TAG, or triacylglyceride) is an ester derived from glycerol and three fatty acids. Triglycerides are the main constituents of body fat in humans and other animals, as well as vegetable fat. They are also present in the blood to enable the bidirectional transference of adipose fat and blood glucose from the liver, and are a major component of human skin oils. (Wikipedia) De novo biosynthesis of triglycerides is also known as the phosphatidic acid pathway, and it is mainly associated with the liver and adipose tissue. All membrane-localized enzymes are coloured dark green in the image. First, dihydroxyacetone phosphate (or glycerone phosphate) from glycolysis is used by the cytosolic enzyme glycerol-3-phosphate dehydrogenase [NAD(+)] to synthesize sn-glycerol 3-phosphate. Second, the mitochondrial outer membrane enzyme glycerol-3-phosphate acyltransferase esterifies an acyl-group to the sn-1 position of sn-glycerol 3-phosphate to form 1-acyl-sn-glycerol 3-phosphate (lysophosphatidic acid or LPA). The next three steps are localized to the endoplasmic reticulum membrane. The enzyme 1-acyl-sn-glycerol-3-phosphate acyltransferase converts LPA into phosphatidic acid (1,2-diacyl-sn-glycerol 3-phosphate) by esterifying an acyl-group to the sn-2 position of the glycerol backbone. Next, magnesium-dependent phosphatidate phosphatase catalyzes the conversion of phosphatidic acid into diacylglycerol. Last, the enzyme diacylglycerol O-acyltransferase synthesizes triacylglycerol from diacylglycerol and a fatty acyl-CoA.

## Reactions and transport
1. NADH + Dihydroxyacetone phosphate + Hydrogen Ion => NAD + Glycerol 3-phosphate; catalysed by Glycerol-3-phosphate dehydrogenase [NAD(+)], cytoplasmic (GPD1)
2. gamma-Linolenoyl-CoA + Glycerol 3-phosphate => Coenzyme A + LPA(18:3(6Z,9Z,12Z)/0:0); catalysed by Glycerol-3-phosphate acyltransferase 1, mitochondrial (GPAM)
3. LPA(18:3(6Z,9Z,12Z)/0:0) + Tetradecanoyl-CoA => Coenzyme A + PA(18:3(6Z,9Z,12Z)/14:0); catalysed by 1-acyl-sn-glycerol-3-phosphate acyltransferase alpha (AGPAT1)
4. Water + PA(18:3(6Z,9Z,12Z)/14:0) => DG(18:3(6Z,9Z,12Z)/14:0/0:0) + Phosphate; catalysed by Phosphatidate phosphatase LPIN1 (LPIN1)
5. DG(18:3(6Z,9Z,12Z)/14:0/0:0) + Dihomo-gamma-Linolenoyl-CoA => Coenzyme A + TG(18:3(6Z,9Z,12Z)/14:0/20:3(8Z,11Z,14Z)); catalysed by Diacylglycerol O-acyltransferase 1 (DGAT1)

## Linked pathways
Glycolysis via Dihydroxyacetone phosphate

## Proteins
Glycerol-3-phosphate acyltransferase 1, mitochondrial (GPAM, Q9HCL2); Glycerol-3-phosphate dehydrogenase [NAD(+)], cytoplasmic (GPD1, P21695); 1-acyl-sn-glycerol-3-phosphate acyltransferase alpha (AGPAT1, Q99943); Diacylglycerol O-acyltransferase 1 (DGAT1, O75907); Phosphatidate phosphatase LPIN1 (LPIN1, Q14693)

## Metabolites
Coenzyme A; DG(18:3(6Z,9Z,12Z)/14:0/0:0); Dihomo-gamma-Linolenoyl-CoA; Dihydroxyacetone phosphate; Glycerol 3-phosphate; Hydrogen Ion; LPA(18:3(6Z,9Z,12Z)/0:0); NAD; NADH; PA(18:3(6Z,9Z,12Z)/14:0); Phosphate; TG(18:3(6Z,9Z,12Z)/14:0/20:3(8Z,11Z,14Z)); Tetradecanoyl-CoA; Water; gamma-Linolenoyl-CoA

## References
PMID 18238778, PMID 21873652, PMID 16214399, PMID 8944226, PMID 24549054, PMID 7772607, PMID 14702039, PMID 17974005